Thiamine metabolism in an organism or community that the file does not name
Subsystem of iEde2091 (ssbio/E_dermatitidis_model), a genome-scale metabolic model of an organism or community that the file does not name. It holds 7 reactions.
The model file names no subsystems; reactions are grouped by the subsystem or pathway that their identifiers have in BiGG, VMH, KEGG or MetaCyc, so a group may be only a fragment of its pathway.

1. R10685__c
   Glycine + NAD + H2S <=> 3 H2O + H+ + 2-carboxylate-4-methyl-5-beta-(ethyl adenosine 5-diphosphate) thiazole + Nicotinamide  (cytosol)

2. R10711__c
   H2O + 2-carboxylate-4-methyl-5-beta-(ethyl adenosine 5-diphosphate) thiazole => AMP + 2-(2-Carboxy-4-methylthiazol-5-yl)ethyl phosphate  (cytosol)

3. 2-methyl-4-amino-5-hydroxymethylpyrimidine-diphosphate:2-(2-carboxy-4-methylthiazol-5-yl)ethyl phosphate 2-methyl-4-aminopyrimidine-5-methenyltransferase (R10712__c)
   H+ + 4-Amino-2-methyl-5-diphosphomethylpyrimidine + 2-(2-Carboxy-4-methylthiazol-5-yl)ethyl phosphate <=> PPi + CO2 + Thiamine phosphate  (cytosol)

4. thiamin phosphatase, extracellular (R02135__c)
   H2O + Thiamine phosphate <=> Phosphate + Thiamin  (cytosol)

5. ATP:thiamin pyrophosphotransferase (R00619__c)
   ATP + Thiamin => TPP + AMP  (cytosol)

6. R10686__c
   L-Histidine + Pyridoxal phosphate => 4-Amino-5-phosphomethyl-2-methylpyrimidine  (cytosol)

7. ATP:4-amino-2-methyl-5-phosphomethylpyrimidine phosphotransferase (R04509__c)
   ATP + 4-Amino-5-phosphomethyl-2-methylpyrimidine => ADP + 4-Amino-2-methyl-5-diphosphomethylpyrimidine  (cytosol)